ih1_transposed_filled_constrained (YahyaFarooqi/AntiGEM): Arginine and proline metabolism
Organism: Bacillus subtilis subsp. subtilis str. 168
10 reactions and 15 genes.
The model file names no subsystems; reactions are grouped by the subsystem or pathway that their identifiers have in BiGG, VMH, KEGG or MetaCyc, so a group may be only a fragment of its pathway.

- N-Acetyl-L-glutamate + ATP => N-Acetyl-L-glutamyl 5-phosphate + ADP in the cytosol. Acetylglutamate kinase (EC 2.7.2.8), encoded by argB [BSU11210]. Rhea 14632, 14631; KEGG R02649; MetaNetX MNXR95256.
- N-Acetyl-L-glutamate 5-semialdehyde + Nicotinamide adenine dinucleotide phosphate + Phosphate <=> N-Acetyl-L-glutamyl 5-phosphate + H+ + Nicotinamide adenine dinucleotide phosphate - reduced in the cytosol. N-acetyl-g-glutamyl-phosphate reductase (EC 1.2.1.38), encoded by argC [BSU11190]. Rhea 21590, 21591; KEGG R03443; MetaNetX MNXR95530.
- N2-Acetyl-L-ornithine + 2-Oxoglutarate <=> N-Acetyl-L-glutamate 5-semialdehyde + L-Glutamate in the cytosol. Acetylornithine transaminase (EC 2.6.1.11), encoded by argD [BSU11220]. Rhea 18051, 18050; KEGG R02283; MetaNetX MNXR95388.
- ATP + L-Glutamate => ADP + L-Glutamate 5-phosphate in the cytosol. Glutamate 5-kinase (EC 2.7.2.11), encoded by proB [BSU13120] or proJ [BSU18470]. Rhea 14878, 14880; KEGG R00239; MetaNetX MNXR100277.
- L-Glutamate 5-phosphate + H+ + Nicotinamide adenine dinucleotide phosphate - reduced => L-Glutamate 5-semialdehyde + Nicotinamide adenine dinucleotide phosphate + Phosphate in the cytosol. Glutamate-5-semialdehyde dehydrogenase (EC 1.2.1.41), encoded by proA [BSU13130]. Rhea 19541, 19543; KEGG R03313; MetaNetX MNXR99896.
- L-Glutamate 5-semialdehyde <=> 1-Pyrroline-5-carboxylate + H2O + H+ in the cytosol. L-glutamate 5-semialdehyde dehydratase (spontaneous), no gene assigned. Rhea 28237, 28234; KEGG R03314; MetaNetX MNXR99897.
- 1-Pyrroline-5-carboxylate + 2 H+ + Nicotinamide adenine dinucleotide phosphate - reduced => Nicotinamide adenine dinucleotide phosphate + L-Proline in the cytosol. Pyrroline-5-carboxylate reductase (EC 1.5.1.2), encoded by proCC [BSU12910] or proH [BSU18480] or proI [BSU23800]. Rhea 14111, 14112; KEGG R01251; MetaNetX MNXR102302.
- L-Aspartate + ATP + L-Citrulline <=> AMP + N(omega)-(L-Arginino)succinate + H+ + Diphosphate in the cytosol. Argininosuccinate synthase (EC 6.3.4.5), encoded by argG [BSU29450]. Rhea 10933, 10935; KEGG R01954; MetaNetX MNXR138060.
- N(omega)-(L-Arginino)succinate <=> L-Arginine + Fumarate in the cytosol. Argininosuccinate lyase (EC 4.3.2.1), encoded by argH [BSU29440]. Rhea 24021, 24020; KEGG R01086; MetaNetX MNXR138059.
- 2 ATP + L-Glutamine + H2O + Bicarbonate => 2 ADP + Carbamoyl phosphate + L-Glutamate + 2 H+ + Phosphate in the cytosol. Carbamoyl-phosphate synthase (glutamine-hydrolysing) (EC 6.3.5.5), encoded by (carA [BSU11230] and carB [BSU11240]) or (pyrAA [BSU15510] and pyrAB [BSU15520]). Rhea 18635, 18633; KEGG R00575; MetaNetX MNXR96485.